glycolysis II (from fructose 6-phosphate) in an organism or community that the file does not name
Subsystem of TRUNC_100 (petemeng/metagenomics-best-practices), a genome-scale metabolic model of an organism or community that the file does not name. It holds 40 reactions and 10 genes.

- 2-Phospho-D-glycerate ⇌ H2O + Phosphoenolpyruvate in the cytosol. 2-phospho-D-glycerate hydro-lyase (phosphoenolpyruvate-forming) (EC 4.2.1.11), encoded by TRUNC_100__k141_16170_6.
- H+ + ADP + Phosphoenolpyruvate → Pyruvate + ATP in the cytosol. ATP:pyruvate 2-O-phosphotransferase (EC 2.7.1.40), encoded by TRUNC_100__k141_55353_15.
- Pyruvate + H2O + ATP → 3 H+ + Phosphate + AMP + Phosphoenolpyruvate in the cytosol. ATP:pyruvate,water phosphotransferase (EC 2.7.9.2), encoded by TRUNC_100__k141_3299_21.
- H+ + Phosphoenolpyruvate + GDP → Pyruvate + GTP in the cytosol. GTP:pyruvate 2-O-phosphotransferase (EC 2.7.1.40), encoded by TRUNC_100__k141_55353_15.
- H+ + Phosphoenolpyruvate + CDP → Pyruvate + CTP in the cytosol. CTP:pyruvate 2-O-phosphotransferase (EC 2.7.1.40), encoded by TRUNC_100__k141_55353_15.
- CTP + D-fructose-6-phosphate → H+ + CDP + D-fructose-1,6-bisphosphate in the cytosol. CTP:D-fructose-6-phosphate 1-phosphotransferase (EC 2.7.1.11), no gene assigned.
- H2O + D-fructose-1,6-bisphosphate → Phosphate + D-fructose-6-phosphate in the cytosol. D-Fructose-1,6-bisphosphate 1-phosphohydrolase (EC 3.1.3.11), encoded by TRUNC_100__k141_48689_2.
- ATP + D-fructose-6-phosphate → H+ + ADP + D-fructose-1,6-bisphosphate in the cytosol. ATP:D-fructose-6-phosphate 1-phosphotransferase (EC 2.7.1.11), no gene assigned.
- D-fructose-1,6-bisphosphate ⇌ Glycerone-phosphate + Glyceraldehyde3-phosphate in the cytosol. D-fructose-1,6-bisphosphate D-glyceraldehyde-3-phosphate-lyase (glycerone-phosphate-forming) (EC 4.1.2.13), encoded by TRUNC_100__k141_55353_16.
- Glyceraldehyde3-phosphate ⇌ Glycerone-phosphate in the cytosol. D-glyceraldehyde-3-phosphate aldose-ketose-isomerase (EC 5.3.1.1), encoded by TRUNC_100__k141_33461_19.
- Sedoheptulose 1,7-bisphosphate ⇌ Glycerone-phosphate + D-Erythrose4-phosphate in the cytosol. Sedoheptulose 1,7-bisphosphate D-glyceraldehyde-3-phosphate-lyase (EC 4.1.2.13), encoded by TRUNC_100__k141_55353_16.
- D-fructose-1-phosphate ⇌ Glycerone-phosphate + D-Glyceraldehyde in the cytosol. D-Fructose 1-phosphate D-glyceraldehyde-3-phosphate-lyase (EC 4.1.2.13), encoded by TRUNC_100__k141_55353_16.
- 1,6-di-O-phosphonato-beta-D-fructofuranose ⇌ Glycerone-phosphate + Glyceraldehyde3-phosphate in the cytosol. beta-D-fructose-1,6-bisphosphate D-glyceraldehyde-3-phosphate-lyase (glycerone-phosphate-forming) (EC 4.1.2.13), encoded by TRUNC_100__k141_55353_16.
- Phosphate + NAD + Glyceraldehyde3-phosphate ⇌ H+ + NADH + 1,3-Bisphospho-D-glycerate in the cytosol. D-Glyceraldehyde-3-phosphate:NAD+ oxidoreductase(phosphorylating) (EC 1.2.1.12), encoded by TRUNC_100__k141_55353_13.
- 3-Phosphoglycerate + ATP ⇌ ADP + 1,3-Bisphospho-D-glycerate in the cytosol. ATP:3-phospho-D-glycerate 1-phosphotransferase (EC 2.7.2.3), encoded by TRUNC_100__k141_55353_14.
- H+ + 1,3-Bisphospho-D-glycerate → DPG in the cytosol. 3-phospho-D-glycerate 1,2-phosphomutase (EC 5.4.2.11), encoded by TRUNC_100__k141_33461_20 or TRUNC_100__k141_56149_14.
- H2O + DPG → 2 H+ + 3-Phosphoglycerate + Phosphate in the cytosol. 2,3-bisphospho-D-glycerate 2-phosphohydrolase (EC 5.4.2.11), encoded by TRUNC_100__k141_33461_20 or TRUNC_100__k141_56149_14.
- 2-Phospho-D-glycerate ⇌ 3-Phosphoglycerate in the cytosol. 2-Phospho-D-glycerate 2,3-phosphomutase (EC 5.4.2.11), encoded by TRUNC_100__k141_33461_20 or TRUNC_100__k141_56149_14.
- UTP + D-fructose-6-phosphate → H+ + UDP + D-fructose-1,6-bisphosphate in the cytosol. UTP:D-fructose-6-phosphate 1-phosphotransferase (EC 2.7.1.11), no gene assigned.
- ITP + D-fructose-6-phosphate → H+ + IDP + D-fructose-1,6-bisphosphate in the cytosol. ITP:D-fructose-6-phosphate 1-phosphotransferase (EC 2.7.1.11), no gene assigned.
- H+ + Phosphoenolpyruvate + IDP → Pyruvate + ITP in the cytosol. ITP:pyruvate 2-O-phosphotransferase (EC 2.7.1.40), encoded by TRUNC_100__k141_55353_15.
- ITP + Sedoheptulose7-phosphate → H+ + IDP + Sedoheptulose 1,7-bisphosphate in the cytosol. ITP:Sedoheptulose 7-phosphate 1-phosphotransferase (EC 2.7.1.11), no gene assigned.
- ITP + D-Tagatose 6-phosphate → H+ + IDP + D-Tagatose 1,6-biphosphate in the cytosol. ITP:D-Tagatose 6-phosphate 1-phosphotransferase (EC 2.7.1.11), no gene assigned.
- ITP + 6-O-phosphonato-beta-D-fructofuranose → H+ + IDP + 1,6-di-O-phosphonato-beta-D-fructofuranose in the cytosol. ITP:D-fructose-6-phosphate 1-phosphotransferase (EC 2.7.1.11), no gene assigned.
- H2O + 1,6-di-O-phosphonato-beta-D-fructofuranose → Phosphate + 6-O-phosphonato-beta-D-fructofuranose in the cytosol. beta-D-Fructose 1,6-bisphosphate 1-phosphohydrolase (EC 3.1.3.11), encoded by TRUNC_100__k141_48689_2.
- CTP + 6-O-phosphonato-beta-D-fructofuranose → H+ + CDP + 1,6-di-O-phosphonato-beta-D-fructofuranose in the cytosol. CTP:D-fructose-6-phosphate 1-phosphotransferase (EC 2.7.1.11), no gene assigned.
- H2O + 1,6-di-O-phosphonato-beta-D-fructofuranose → Phosphate + D-fructose-6-phosphate in the cytosol. Fructose-bisphosphatase (EC 3.1.3.11), encoded by TRUNC_100__k141_48689_2.
- UTP + 6-O-phosphonato-beta-D-fructofuranose → H+ + UDP + 1,6-di-O-phosphonato-beta-D-fructofuranose in the cytosol. UTP:D-fructose-6-phosphate 1-phosphotransferase (EC 2.7.1.11), no gene assigned.
- ATP + 6-O-phosphonato-beta-D-fructofuranose → H+ + ADP + 1,6-di-O-phosphonato-beta-D-fructofuranose in the cytosol. ATP:D-fructose-6-phosphate 1-phosphotransferase (EC 2.7.1.11), no gene assigned.
- CTP + Sedoheptulose7-phosphate → H+ + CDP + Sedoheptulose 1,7-bisphosphate in the cytosol. CTP:Sedoheptulose 7-phosphate 1-phosphotransferase (EC 2.7.1.11), no gene assigned.
- CTP + D-Tagatose 6-phosphate → H+ + CDP + D-Tagatose 1,6-biphosphate in the cytosol. CTP:D-Tagatose 6-phosphate 1-phosphotransferase (EC 2.7.1.11), no gene assigned.
- H+ + UDP + Phosphoenolpyruvate → Pyruvate + UTP in the cytosol. UTP:pyruvate 2-O-phosphotransferase (EC 2.7.1.40), encoded by TRUNC_100__k141_55353_15.
- UTP + Sedoheptulose7-phosphate → H+ + UDP + Sedoheptulose 1,7-bisphosphate in the cytosol. UTP:Sedoheptulose 7-phosphate 1-phosphotransferase (EC 2.7.1.11), no gene assigned.
- UTP + D-Tagatose 6-phosphate → H+ + UDP + D-Tagatose 1,6-biphosphate in the cytosol. UTP:D-Tagatose 6-phosphate 1-phosphotransferase (EC 2.7.1.11), no gene assigned.
- H+ + Phosphoenolpyruvate + dADP → Pyruvate + dATP in the cytosol. dATP:pyruvate 2-O-phosphotransferase (EC 2.7.1.40), encoded by TRUNC_100__k141_55353_15.
- H+ + Phosphoenolpyruvate + dGDP → Pyruvate + dGTP in the cytosol. dGTP:pyruvate 2-O-phosphotransferase (EC 2.7.1.40), encoded by TRUNC_100__k141_55353_15.
- H+ + Phosphoenolpyruvate + NDP → Pyruvate + NTP in the cytosol. NTP:pyruvate O2-phosphotransferase (EC 2.7.1.40), encoded by TRUNC_100__k141_55353_15.
- ATP + Sedoheptulose7-phosphate → H+ + ADP + Sedoheptulose 1,7-bisphosphate in the cytosol. ATP:Sedoheptulose 7-phosphate 1-phosphotransferase (EC 2.7.1.11), no gene assigned.
- ATP + D-Tagatose 6-phosphate → H+ + ADP + D-Tagatose 1,6-biphosphate in the cytosol. ATP:D-tagatose-6-phosphate 1-phosphotransferase (EC 2.7.1.11), no gene assigned.
- 3-Phospho-D-erythronate ⇌ H2O + Phosphoenol-4-deoxy-3-tetrulosonate in the cytosol. 3-Phospho-D-erythronate hydro-lyase (EC 4.2.1.11), encoded by TRUNC_100__k141_16170_6.

Genes: TRUNC_100__k141_3299_21, TRUNC_100__k141_55353_15, TRUNC_100__k141_16170_6, TRUNC_100__k141_48689_2, TRUNC_100__k141_33461_19, TRUNC_100__k141_55353_13, TRUNC_100__k141_55353_16, TRUNC_100__k141_55353_14, TRUNC_100__k141_33461_20, TRUNC_100__k141_56149_14